# Glycerolipid metabolism - Escherichia coli O157:H7 TW14359 (EHEC)
KEGG pathway etw00561
Organism: Escherichia coli O157:H7 TW14359 (EHEC) (Prokaryotes > Bacteria > Enterobacteria > Escherichia)
The steps and any description are KEGG's general ones. This genome's genes are matched to them by orthology.
Class: Metabolism > Lipid metabolism

## Reactions
- sn-Glycerol 3-phosphate => 1-Acyl-sn-glycerol 3-phosphate. sn-Glycerol 3-phosphate + Acyl-CoA <=> 1-Acyl-sn-glycerol 3-phosphate + CoA (R00851, EC 2.3.1.15). Catalysed by glycerol-3-phosphate O-acyltransferase: plsB (ECSP_5119).
- 1-Acyl-sn-glycerol 3-phosphate => Phosphatidate. Phosphatidate + CoA <=> 1-Acyl-sn-glycerol 3-phosphate + Acyl-CoA (R02241, EC 2.3.1.51). Catalysed by 1-acyl-sn-glycerol-3-phosphate acyltransferase: plsC (ECSP_3994).
- Glycerol => sn-Glycerol 3-phosphate. ATP + Glycerol <=> ADP + sn-Glycerol 3-phosphate (R00847, EC 2.7.1.30). Catalysed by glycerol kinase: glpK (ECSP_4989).
- Acyl phosphate + sn-Glycerol 3-phosphate => 1-Acyl-sn-glycerol 3-phosphate. Acyl phosphate + sn-Glycerol 3-phosphate <=> 1-Acyl-sn-glycerol 3-phosphate + Orthophosphate (R12241, EC 2.3.1.275). Catalysed by acyl phosphate:glycerol-3-phosphate acyltransferase: ygiH (ECSP_4032).
- 1,2-Diacyl-sn-glycerol => Phosphatidate. ATP + 1,2-Diacyl-sn-glycerol <=> ADP + Phosphatidate (R02240, EC 2.7.1.107). Catalysed by diacylglycerol kinase (ATP): ECSP_1245, dgkA (ECSP_5120).
- Digalactosyl-diacylglycerol => 1,2-Diacyl-3-beta-D-galactosyl-sn-glycerol. Digalactosyl-diacylglycerol + H2O <=> 1,2-Diacyl-3-beta-D-galactosyl-sn-glycerol + D-Galactose (R04470, EC 3.2.1.22). Catalysed by alpha-galactosidase: melA (ECSP_5218).
- Glycerol <=> Glycerone. Glycerol + NAD+ <=> Glycerone + NADH + H+ (R01034, EC 1.1.1.6). Catalysed by glycerol dehydrogenase: gldA (ECSP_5015).
- D-Glycerate => 2-Phospho-D-glycerate. D-Glycerate + ATP <=> 2-Phospho-D-glycerate + ADP (R08572, EC 2.7.1.165). Catalysed by glycerate 2-kinase: glxK (ECSP_0588), garK (ECSP_4095).
- Glycerol <=> D-Glyceraldehyde. Glycerol + NADP+ <=> D-Glyceraldehyde + NADPH + H+ (R01041, EC 1.1.1.2). Catalysed by alcohol dehydrogenase (NADP+): yahK (ECSP_0387).
- Acyl-[acyl-carrier protein] => Acyl phosphate. Acyl-[acyl-carrier protein] + Orthophosphate <=> Acyl phosphate + Acyl-carrier protein (R12240, EC 2.3.1.274). Catalysed by phosphate acyltransferase: plsX (ECSP_1391).

## Compounds on the reference map, across all species
UDP-glucose; Acyl-CoA; sn-Glycerol 3-phosphate; D-Glucose 1-phosphate; Glycerone phosphate; Glycerol; Fatty acid; Acyl-[acyl-carrier protein]; Glycerone; 3-Phospho-D-glycerate; D-Glycerate; Phosphatidate; Triacylglycerol; D-Glyceraldehyde; 2-Phospho-D-glycerate; 1,2-Diacyl-sn-glycerol; 1-Acyl-sn-glycerol 3-phosphate; 3-Hydroxypropanal; 1-Acylglycerol; Acyl phosphate; Propane-1,3-diol; 1,2-Diacyl-3-beta-D-galactosyl-sn-glycerol; 3-D-Glucosyl-1,2-diacylglycerol; 2-Acyl-3-O-(beta-D-galactosyl)-sn-glycerol; 1,2-Diacyl-3-[3-(alpha-D-N-acetylneuraminyl)-beta-D-galactosyl]-sn-glycerol; 3-beta-D-Galactosyl-sn-glycerol; Digalactosyl-diacylglycerol; Acyl1-monogalactosyl-diacylglycerol; Diglucosyldiacylglycerol; Glycerophosphoglycoglycerolipid; Lipoteichoic acid; 1,2-Diacyl-3-alpha-D-glucosyl-sn-glycerol; alpha-Kojibiosyldiacylglycerol; UDP-6-sulfoquinovose; Sulfoquinovosyldiacylglycerol; Glycerophosphoglycoglycerolipid; Lipoteichoic acid; 1,2-Diacyl-3-O-[beta-D-galactosyl-(1->6)-beta-D-galactosyl]-sn-glycerol

## Related pathways
- Glycolysis / Gluconeogenesis; Fatty acid degradation; Glycerophospholipid metabolism
